KBase model GCF_000504125.1: Exchange and demand reactions
Organism: Enterococcus mundtii QU 25
108 reactions.

Boundary reactions, extracellular space, leaves the system: Gly-Gln; ARSENOBETAINE; L-Serine; Amylotriose; BET; Gly-Cys; Choline sulfate; D-Mannitol; L-methionine R-oxide; Deoxyguanosine; Gly-Met; Thymidine; Spermidine; Maltohexaose; Inosine; gly-asp-L; Vitamin B12; N-Acetyl-D-glucosamine; CELB; Butyro-betaine; Deoxycytidine; Gly-Phe; Ornithine; Thyminose; Glycerol-3-phosphate; D-Methionine; Sorbitol; Hg2+; Sucrose; Maltose; Nitrite; Ala-His; Adenosine; Uracil; Ursin; Uridine; Cys-Gly; L-Glutamine; L-Valine; Ala-Gln; Cd2+; Cbl; L-alanylglycine; Ala-Leu; LACT; BIOT; L-Methionine S-oxide; L-Glutamate; GLUM; L-Arabinose; Pb; L-Methionine; CO2; Vitamin B12r; L-Arginine; Gly-Tyr; Carnitine; Riboflavin; ala-L-asp-L; Gly-Leu; ala-L-glu-L; Ferrichrome; gly-glu-L; Cytidine; Deoxyadenosine; met-L-ala-L; Deoxyinosine; Aminoethanol; L-Leucine; 4-Hydroxy-benzylalcohol; D-Ribose; gly-pro-L; Glycerol; Putrescine; TRHL; L-Proline; Deoxyuridine; Salicin; L-Isoleucine; Dulcose; D-Mannose; XAN; HYXN; Choline; Formate; ala-L-Thr-L; crotonobetaine; gly-asn-L; D-Fructose.

Boundary reactions, extracellular space, both ways: Ca2+; O2; H+; Sulfate; Mn2+; Cl-; fe3; K+; Co2+; Phosphate; Cu2+; Zn2+; Mg; D-Glucose; NH3; Na+; H2O.

Boundary reactions, cytosol, leaves the system: Biomass; S-Adenosyl-4-methylthio-2-oxobutanoate.